One subsystem of AGORA2 Bacillus cereus HuA4 10, a genome-scale metabolic model of Bacillus cereus HuA4 10, version 2.01: 81 reactions and 67 genes.

- dTDP-4-amino-4,6-dideoxy-D-galactose <-> dTDP-3-oxo-4,6-dideoxy-D-glucose + Ammonium in the cytosol. dTDP-4-amino-4,6-dideoxy-D-glucose ammonia-lyase(dTDP-3-oxo-4,6-dideoxy-D-glucose-forming), encoded by WP_002114774.1 or IGC_RS22630 or WP_002150234.1.
- CMP + 2 proton + Plasmenylethanolamine <-> 1-Alkenyl-2-acylglycerol + CDP-ethanolamine(1-) in the cytosol. R07384, encoded by WP_002147796.1 or WP_002146030.1 or IGC_RS14850 or IGC_RS08250.
- Water + Plasmenylethanolamine <-> 1-Alkenyl-2-acylglycerol + O-phosphonatoethanaminium(1-) in the cytosol. Plasmenylethanolamine ethanolamine phosphohydrolase, encoded by WP_002204429.1.
- N-Acetyl-beta-D-mannosaminyl-1,4-N-acetyl-D- glucosaminyldiphosphoundecaprenol + 45 CDPglycerol <-> 45 CMP + 45 proton + Prenol-45n teichoic acid in the cytosol. CDP-glycerol polyglycerophosphate glycerophosphotransferase, no gene assigned.
- 45 D-alanine + 45 ATP + Prenol-45n teichoic acid -> 45 AMP + 45 Water + 45 Diphosphate + Prenol-45n teichoic acid-alanine substituted in the cytosol. D-alanine-polyphosphoribitol ligase, encoded by IGC_RS20370 and IGC_RS20375 and (WP_002011622.1 or IGC_RS20380) and (IGC_RS20385 or IGC_RS13295).
- Peptidoglycan polymer (n-1 subunits) + Prenol-45n teichoic acid-alanine substituted <-> glycerol teichoic acid (n=45), linked, D-ala substituted + Undecaprenyl phosphate in the cytosol. Teichoic acid D-alanine substituted export, no gene assigned.
- UDP-N-acetyl-alpha-D-glucosamine(2-) + Undecaprenyl phosphate -> UMP + Undecaprenyl diphospho N-acetyl-glucosamine in the cytosol. UDP-N-acetylglucosamine:undecaprenylphosphate N-acetylglucosamine -1-phosphate transferase (EC 2.7.8.33), encoded by IGC_RS01760.
- Water + 30 UDP-N-acetyl-D-galactosamine(2-) + 30 UDPglucose <-> minor teichoic acid (acetylgalactosamine glucose phosphate, n=30) + 30 UDP + 30 UMP in the cytosol. Minor teichoic acid synthesis (n=30), no gene assigned.
- UDP-N-acetylmuramoyl-L-alanyl-gamma-D-glutamyl-L-lysyl-D-alanyl-D-alanine + Undecaprenyl phosphate -> Undecaprenyl-diphospho-N-acetylmuramoyl-L-alanyl-gamma-D-glutamyl-L-lysyl-D-alanyl-D-alanine + UMP in the cytosol. phospho-N-acetylmuramoyl-pentapeptide-transferase (gamma-glutamate) (EC 2.7.8.13), encoded by WP_002146030.1 or WP_002147796.1 or IGC_RS08250 or IGC_RS14850.
- Undecaprenyl-diphospho-N-acetylmuramoyl-L-alanyl-gamma-D-glutamyl-L-lysyl-D-alanyl-D-alanine + UDP-N-acetyl-alpha-D-glucosamine(2-) -> proton + Undecaprenyl-diphospho-N-acetylmuramoyl-(N-acetylglucosamine)-L-alanyl-gamma-D-glutamyl-L-lysyl-D-alanyl-D-alanine + UDP in the cytosol. UDP-N-acetylglucosamine-N-acetylmuramyl-(pentapeptide)pyrophosphoryl-undecaprenol N-acetylglucosamine transferase (EC 2.4.1.227), encoded by WP_002145734.1 or IGC_RS09085 or IGC_RS06445 or WP_002088269.1 or WP_002146158.1 or IGC_RS08265.
- ATP + Ammonium + Undecaprenyl-diphospho-N-acetylmuramoyl-(N-acetylglucosamine)-L-alanyl-gamma-D-glutamyl-L-lysyl-D-alanyl-D-alanine -> ADP + proton + hydrogenphosphate + Undecaprenyl-diphospho-N-acetylmuramoyl-(N-acetylglucosamine)-L-alanyl-D-isoglutaminyl-L-lysyl-D-alanyl-D-alanine in the cytosol. glutamine synthetase (uaaGgla) (EC 6.3.1.2), encoded by IGC_RS09335.
- Undecaprenyl phosphate + UDP-N-acetylmuramoyl-L-alanyl-D-glutamyl-meso-2,6-diaminopimeloyl-D-alanyl-D-alanine -> Undecaprenyl-diphospho-N-acetylmuramoyl-L-alanyl-D-glutamyl-meso-2,6-diaminopimeloyl-D-alanyl-D-alanine + UMP in the cytosol. phospho-N-acetylmuramoyl-pentapeptide-transferase (meso-2,6-diaminopimelate) (EC 2.7.8.13), encoded by WP_002146030.1 or WP_002147796.1 or IGC_RS08250 or IGC_RS14850.
- UDP-N-acetyl-alpha-D-glucosamine(2-) + Undecaprenyl-diphospho-N-acetylmuramoyl-L-alanyl-D-glutamyl-meso-2,6-diaminopimeloyl-D-alanyl-D-alanine -> proton + Undecaprenyl-diphospho-N-acetylmuramoyl-(N-acetylglucosamine)-L-ala-D-glu-meso-2,6-diaminopimeloyl-D-ala-D-ala + UDP in the cytosol. UDP-N-acetylglucosamine-N-acetylmuramyl-(pentapeptide)pyrophosphoryl-undecaprenol N-acetylglucosamine transferase (EC 2.4.1.227), encoded by IGC_RS09085 or WP_002145734.1 or IGC_RS06445 or WP_002088269.1 or WP_002146158.1 or IGC_RS08265.
- ATP + Ammonium + Undecaprenyl-diphospho-N-acetylmuramoyl-(N-acetylglucosamine)-L-ala-D-glu-meso-2,6-diaminopimeloyl-D-ala-D-ala -> ADP + proton + hydrogenphosphate + Undecaprenyl-diphospho-N-acetylmuramoyl-(N-acetylglucosamine)-L-alanyl-D-glutaminyl-meso-2,6-diaminopimeloyl-D-alanyl-D-alanine in the cytosol. glutamine synthetase (uaagmda) (EC 6.3.1.2), encoded by IGC_RS09335.
- Peptidoglycan polymer (n-1 subunits) + proton + Undecaprenyl-diphospho-N-acetylmuramoyl-(N-acetylglucosamine)-L-ala-D-glu-meso-2,6-diaminopimeloyl-D-ala-D-ala -> Peptidoglycan polymer (n subunits) + Carbon dioxide + Undecaprenyl diphosphate in the cytosol. Peptidoglycan subunit synthesis, encoded by IGC_RS24085 or IGC_RS19510 or IGC_RS15910 or IGC_RS24090 or IGC_RS21950 or IGC_RS00945 or IGC_RS19975.
- Water + Undecaprenyl diphosphate -> proton + hydrogenphosphate + Undecaprenyl phosphate in the cytosol. undecaprenyl-diphosphatase (EC 3.6.1.27), encoded by WP_002147863.1 or WP_002086752.1 or IGC_RS27205 or WP_002151443.1 or IGC_RS20315 or IGC_RS14310 or WP_002147534.1 or IGC_RS26070.
- Peptidoglycan polymer (n-1 subunits) + Prenol-45n teichoic acid-glucose substituted <-> glycerol teichoic acid (n=45), linked, glucose substituted + Undecaprenyl phosphate in the cytosol. Teichoic acid glucose substituted export, no gene assigned.
- Peptidoglycan polymer (n-1 subunits) + Prenol-45n teichoic acid <-> glycerol teichoic acid (n=45), linked, unsubstituted + Undecaprenyl phosphate in the cytosol. Teichoic acid unsubstituted export, no gene assigned.
- Prenol-45n teichoic acid + 45 UDPglucose <-> 45 proton + Prenol-45n teichoic acid-glucose substituted + 45 UDP in the cytosol. Polyglycerol-phosphate alpha-glucosyltransferase, encoded by IGC_RS00720.
- Ethanolamine -> Acetaldehyde + Ammonium in the cytosol. Ethanolamine ammonia-lyase (EC 4.3.1.7), encoded by IGC_RS26125 or WP_002151455.1.
- Acetyl-CoA + D-Glucosamine 1-phosphate -> N-Acetyl-D-glucosamine 1-phosphate + Coenzyme A + proton in the cytosol. glucosamine-1-phosphate N-acetyltransferase (EC 2.3.1.157), encoded by 1053206.3.29_5_4.peg.
- ATP + Ammonium + Undecaprenyl-diphospho-N-acetylmuramoyl-(N-acetylglucosamine)-L-alanyl-D-glutamyl-L-lysyl-D-alanyl-D-alanine -> ADP + proton + hydrogenphosphate + Undecaprenyl-diphospho-N-acetylmuramoyl-(N-acetylglucosamine)-L-alanyl-D-glutaminyl-L-lysyl-D-alanyl-D-alanine in the cytosol. glutamine synthetase (uaaAgld) (EC 6.3.1.2), encoded by IGC_RS09335.
- Glycerol 3-phosphate + fa6coa,Iso-C16:0 CoA Isohexadecanoyl-CoA <-> 1-hexadecanoyl-sn-glycerol 3-phosphate + Coenzyme A in the cytosol. Hexadecanoyl(palmitoyl)-glycerol-3-phosphate O-acyltransferase, encoded by (WP_002147987.1 or WP_002066645.1) or (IGC_RS09955 and IGC_RS08565).
- 1,2-Diisoheptadecanoyl-sn-glycerol + UDPglucose <-> proton + Monoglucosyl-1,2 diisoheptadecanoylglycerol + UDP in the cytosol. isoheptadecanoyl-UDP-glucosyltransferase (monoglucosyl), encoded by IGC_RS26895.
- Monoglucosyl-1,2 diisoheptadecanoylglycerol + UDPglucose <-> Diglucosyl-1,2 diisoheptadecanoylglycerol + proton + UDP in the cytosol. isoheptadecanoyl-UDP-glucosyltransferase (diglucosyl), encoded by IGC_RS26895.
- 24 CDPglycerol + Diglucosyl-1,2 diisoheptadecanoylglycerol <-> 24 CMP + 24 proton + Isoheptadecanoyllipoteichoic acid (n=24), linked, unsubstituted in the cytosol. isoheptadecanoyl-lipoteichoic acid synthesis (n=24), linked, unsubstituted (EC 2.7.8.12), no gene assigned.
- Isoheptadecanoyllipoteichoic acid (n=24), linked, unsubstituted + 24 UDPglucose <-> 24 proton + Isoheptadecanoyllipoteichoic acid (n=24), linked, glucose substituted + 24 UDP in the cytosol. Isoheptadecanoyl-lipoteichoic acid synthesis n=24 linked glucose substituted, encoded by IGC_RS00720.
- 24 D-alanine + 24 ATP + Isoheptadecanoyllipoteichoic acid (n=24), linked, unsubstituted -> 24 AMP + 24 Water + Isoheptadecanoyllipoteichoic acid (n=24), linked, D-alanine substituted + 24 Diphosphate in the cytosol. Isoheptadecanoyl-lipoteichoic acid synthesis n=24 unlinked D-alanine substituted, encoded by IGC_RS13295 or IGC_RS20385.
- Isoheptadecanoyllipoteichoic acid (n=24), linked, unsubstituted + 24 UDP-N-acetyl-alpha-D-glucosamine(2-) <-> 24 proton + Isoheptadecanoyllipoteichoic acid (n=24), linked, N-acetyl-D-glucosamine + 24 UDP in the cytosol. isoheptadecanoyl-lipoteichoic acid synthesis (n=24), linked, N-acetylglucosamine substituted (EC 2.7.8.-), encoded by IGC_RS01760.
- 1,2-Diisopentadecanoyl-sn-glycerol + UDPglucose <-> proton + Monoglucosyl-1,2 diisopentadecanoylglycerol + UDP in the cytosol. isopentadecanoyl-UDP-glucosyltransferase (monoglucosyl), encoded by IGC_RS26895.
- Monoglucosyl-1,2 diisopentadecanoylglycerol + UDPglucose <-> Diglucosyl-1,2 diisopentadecanoylglycerol + proton + UDP in the cytosol. isopentadecanoyl-UDP-glucosyltransferase (diglucosyl), encoded by IGC_RS26895.
- 1,2-Diisotetradecanoyl-sn-glycerol + UDPglucose <-> proton + Monoglucosyl-1,2 diisotetradecanoylglycerol + UDP in the cytosol. isotetradecanoyl-UDP-glucosyltransferase (monoglucosyl), encoded by IGC_RS26895.
- Monoglucosyl-1,2 diisotetradecanoylglycerol + UDPglucose <-> Diglucosyl-1,2 diisotetradecanoylglycerol + proton + UDP in the cytosol. isotetradecanoyl-UDP-glucosyltransferase (diglucosyl), encoded by IGC_RS26895.
- 1,2-Diisohexadecanoyl-sn-glycerol + UDPglucose <-> proton + Monoglucosyl-1,2 diisohexadecanoylglycerol + UDP in the cytosol. isohexadecanoyl-UDP-glucosyltransferase (monoglucosyl), encoded by IGC_RS26895.
- Monoglucosyl-1,2 diisohexadecanoylglycerol + UDPglucose <-> Diglucosyl-1,2 diisohexadecanoylglycerol + proton + UDP in the cytosol. isohexadecanoyl-UDP-glucosyltransferase (diglucosyl), encoded by IGC_RS26895.
- 1,2-Diacyl-sn-glycerol (ditetradecanoyl, n-C14:0) + UDPglucose <-> proton + Monoglucosyl-1,2 dimyristoylglycerol + UDP in the cytosol. Myristoyl-UDP-glucosyltransferase monoglucosyl, encoded by IGC_RS26895.
- Monoglucosyl-1,2 dimyristoylglycerol + UDPglucose <-> Diglucosyl-1,2 dimyristoylglycerol + proton + UDP in the cytosol. Myristoyl-UDP-glucosyltransferase diglucosyl, encoded by IGC_RS26895.
- dTDP-4-oxo-2,6-dideoxy-D-glucose <-> dTDP-4-oxo-2,6-dideoxy-L-mannose in the cytosol. dTDP-4-oxo-2,6-dideoxy-D-glucose 3,5-epimerase, encoded by IGC_RS28440.
- dTDP-4-oxo-2,6-dideoxy-alpha-D-glucose <-> dTDP-4-oxo-2,6-dideoxy-L-glucose in the cytosol. dTDP-4-oxo-2,6-dideoxy-L-glucose epimerase, encoded by IGC_RS28440.
- D-Glucosamine 1-phosphate <-> D-Glucosamine 6-phosphate in the cytosol. phosphoglucosamine mutase (EC 5.4.2.10), encoded by 1053206.3.5238_3.peg.
- 1,2-Diacyl-sn-glycerol (dihexadecanoyl, n-C16:0) + UDPglucose <-> proton + Monoglucosyl-1,2 dipalmitoylglycerol + UDP in the cytosol. Palmitoyl-UDP-glucosyltransferase monoglucosyl, encoded by IGC_RS26895.
- Monoglucosyl-1,2 dipalmitoylglycerol + UDPglucose <-> Diglucosyl-1,2 dipalmitoylglycerol + proton + UDP in the cytosol. Palmitoyl-UDP-glucosyltransferase diglucosyl, encoded by IGC_RS26895.
- Glycerol 3-phosphate + Stearoyl-CoA (n-C18:0CoA) -> 1-octadecanoyl-sn-glycerol 3-phosphate + Coenzyme A in the cytosol. Stearoyl-glycerol-3-phosphate O-acyltransferase, encoded by (WP_002066645.1 or WP_002147987.1) or (IGC_RS09955 and IGC_RS08565).
- 1,2-Diacyl-sn-glycerol (dioctadecanoyl, n-C18:0) + UDPglucose -> proton + Monoglucosyl-1,2 distearoylglycerol + UDP in the cytosol. Stearoyl-UDP-glucosyltransferase monoglucosyl, encoded by IGC_RS26895.
- Monoglucosyl-1,2 distearoylglycerol + UDPglucose -> Diglucosyl-1,2 distearoylglycerol + proton + UDP in the cytosol. Stearoyl-UDP-glucosyltransferase diglucosyl, encoded by IGC_RS26895.
- 24 CDPglycerol + Diglucosyl-1,2 distearoylglycerol <-> 24 CMP + 24 proton + Stearoyllipoteichoic acid (n=24), linked, unsubstituted in the cytosol. stearoyl-lipoteichoic acid synthesis (n=24), linked, unsubstituted (EC 2.7.8.12), no gene assigned.
- Stearoyllipoteichoic acid (n=24), linked, unsubstituted + 24 UDPglucose <-> 24 proton + Stearoyllipoteichoic acid (n=24), linked, glucose substituted + 24 UDP in the cytosol. Stearoyl-lipoteichoic acsd synthesis n=24 linked glucose substituted, encoded by IGC_RS00720.
- 24 D-alanine + 24 ATP + Stearoyllipoteichoic acid (n=24), linked, unsubstituted -> 24 AMP + 24 Water + 24 Diphosphate + Stearoyllipoteichoic acid (n=24), linked, D-alanine substituted in the cytosol. Stearoyl-lipoteichoic acid synthesis n=24 unlinked D-alanine substituted, encoded by IGC_RS20385 or IGC_RS13295.
- Stearoyllipoteichoic acid (n=24), linked, unsubstituted + 24 UDP-N-acetyl-alpha-D-glucosamine(2-) <-> 24 proton + Stearoyllipoteichoic acid (n=24), linked, N-acetyl-D-glucosamine + 24 UDP in the cytosol. stearoyl-lipoteichoic acid synthesis (n=24), linked, N-acetylglucosamine substituted (EC 2.7.8.-), encoded by IGC_RS01760.
- Glycerol 3-phosphate + Tetradecanoyl-CoA (n-C14:0CoA) <-> 1-tetradecanoyl-sn-glycerol 3-phosphate + Coenzyme A in the cytosol. Tetradecanoyl-CoA(myristoyl)-glycerol-3-phosphate O-acyltransferase, encoded by (WP_002147987.1 or WP_002066645.1) or (IGC_RS09955 and IGC_RS08565).
- dTDP-4-dehydro-6-deoxy-alpha-D-glucose(2-) -> dTDP-4-dehydro-6-deoxy-L-mannose(2-) in the cytosol. DTDP-4-Dehydrorhamnose 3, 5-Epimerase (EC 5.1.3.13), encoded by IGC_RS21130 or WP_002149790.1.
- 24 CDPglycerol + Diglucosyl-1,2 dianteisoheptadecanoylglycerol <-> Anteisoheptadecanoyllipoteichoic acid (n=24), linked, unsubstituted + 24 CMP + 24 proton in the cytosol. anteisoheptadecanoyl-lipoteichoic acid synthesis (n=24), linked, unsubstituted (EC 2.7.8.12), no gene assigned.
- Anteisoheptadecanoyllipoteichoic acid (n=24), linked, unsubstituted + 24 UDPglucose <-> Anteisoheptadecanoyllipoteichoic acid (n=24), linked, glucose substituted + 24 proton + 24 UDP in the cytosol. Anteisoheptadecanoyl-lipoteichoic acid synthesis n=24 linked glucose substituted, encoded by IGC_RS00720.
- Anteisoheptadecanoyllipoteichoic acid (n=24), linked, unsubstituted + 24 D-alanine + 24 ATP -> Anteisoheptadecanoyllipoteichoic acid (n=24), linked, D-alanine substituted + 24 AMP + 24 Water + 24 Diphosphate in the cytosol. Anteisoheptadecanoyl-lipoteichoic acid synthesis n=24 unlinked D-alanine substituted, encoded by IGC_RS20385 or IGC_RS13295.
- Anteisoheptadecanoyllipoteichoic acid (n=24), linked, unsubstituted + 24 UDP-N-acetyl-alpha-D-glucosamine(2-) <-> Anteisoheptadecanoyllipoteichoic acid (n=24), linked, N-acetyl-D-glucosamine + 24 proton + 24 UDP in the cytosol. anteisoheptadecanoyl-lipoteichoic acid synthesis (n=24), linked, N-acetylglucosamine substituted (EC 2.7.8.-), encoded by IGC_RS01760.
- Myristoyllipoteichoic acid (n=24), linked, unsubstituted + 24 UDPglucose <-> 24 proton + Myristoyllipoteichoic acid (n=24), linked, glucose substituted + 24 UDP in the cytosol. Myristoyl-lipoteichoic acid synthesis n=24 linked glucose substituted, encoded by IGC_RS00720.
- Palmitoyllipoteichoic acid (n=24), linked, unsubstituted + 24 UDPglucose <-> 24 proton + Palmitoyllipoteichoic acid (n=24), linked, glucose substituted + 24 UDP in the cytosol. Palmitoyl-lipoteichoic acid synthesis n=24 linked glucose substituted, encoded by IGC_RS00720.
- Anteisopentadecanoyllipoteichoic acid (n=24), linked, unsubstituted + 24 UDPglucose <-> Anteisopentadecanoyllipoteichoic acid (n=24), linked, glucose substituted + 24 proton + 24 UDP in the cytosol. Anteisopentadecanoyl-lipoteichoic acid synthesis n=24 linked glucose substituted, encoded by IGC_RS00720.
- Isotetradecanoyllipoteichoic acid (n=24), linked, unsubstituted + 24 UDPglucose <-> 24 proton + Isotetradecanoyllipoteichoic acid (n=24), linked, glucose substituted + 24 UDP in the cytosol. Isotetradecanoyl-lipoteichoic acid synthesis n=24 linked glucose substituted, encoded by IGC_RS00720.
- Isopentadecanoyllipoteichoic acid (n=24), linked, unsubstituted + 24 UDPglucose <-> 24 proton + Isopentadecanoyllipoteichoic acid (n=24), linked, glucose substituted + 24 UDP in the cytosol. Isopentadecanoyl-lipoteichoic acid synthesis n=24 linked glucose substituted, encoded by IGC_RS00720.
- Isohexadecanoyllipoteichoic acid (n=24), linked, unsubstituted + 24 UDPglucose <-> 24 proton + Isohexadecanoyllipoteichoic acid (n=24), linked, glucose substituted + 24 UDP in the cytosol. Isohexadecanoyl-lipoteichoic acid synthesis n=24 linked glucose substituted, encoded by IGC_RS00720.
- 24 D-alanine + 24 ATP + Myristoyllipoteichoic acid (n=24), linked, unsubstituted -> 24 AMP + 24 Water + Myristoyllipoteichoic acid (n=24), linked, D-alanine substituted + 24 Diphosphate in the cytosol. Myristoyl-lipoteichoic acid synthesis n=24 unlinked D-alanine substituted, encoded by IGC_RS20385 or IGC_RS13295.
- 24 D-alanine + 24 ATP + Palmitoyllipoteichoic acid (n=24), linked, unsubstituted -> 24 AMP + 24 Water + Palmitoyllipoteichoic acid (n=24), linked, D-alanine substituted + 24 Diphosphate in the cytosol. Palmitoyl-lipoteichoic acid synthesis n=24 unlinked D-alanine substituted, encoded by IGC_RS13295 or IGC_RS20385.
- Anteisopentadecanoyllipoteichoic acid (n=24), linked, unsubstituted + 24 D-alanine + 24 ATP -> Anteisopentadecanoyllipoteichoic acid (n=24), linked, D-alanine substituted + 24 AMP + 24 Water + 24 Diphosphate in the cytosol. Anteisopentadecanoyl-lipoteichoic acid synthesis n=24 unlinked D-alanine substituted, encoded by IGC_RS13295 or IGC_RS20385.
- 24 D-alanine + 24 ATP + Isotetradecanoyllipoteichoic acid (n=24), linked, unsubstituted -> 24 AMP + 24 Water + Isotetradecanoyllipoteichoic acid (n=24), linked, D-alanine substituted + 24 Diphosphate in the cytosol. Isotetradecanoyl-lipoteichoic acid synthesis n=24 unlinked D-alanine substituted, encoded by IGC_RS20385 or IGC_RS13295.
- 24 D-alanine + 24 ATP + Isopentadecanoyllipoteichoic acid (n=24), linked, unsubstituted -> 24 AMP + 24 Water + Isopentadecanoyllipoteichoic acid (n=24), linked, D-alanine substituted + 24 Diphosphate in the cytosol. Isopentadecanoyl-lipoteichoic acid synthesis n=24 unlinked D-alanine substituted, encoded by IGC_RS20385 or IGC_RS13295.
- 24 D-alanine + 24 ATP + Isohexadecanoyllipoteichoic acid (n=24), linked, unsubstituted -> 24 AMP + 24 Water + Isohexadecanoyllipoteichoic acid (n=24), linked, D-alanine substituted + 24 Diphosphate in the cytosol. Isohexadecanoyl-lipoteichoic acid synthesis n=24 unlinked D-alanine substituted, encoded by IGC_RS20385 or IGC_RS13295.
- Myristoyllipoteichoic acid (n=24), linked, unsubstituted + 24 UDP-N-acetyl-alpha-D-glucosamine(2-) <-> 24 proton + Myristoyllipoteichoic acid (n=24), linked, N-acetyl-D-glucosamine + 24 UDP in the cytosol. myristoyl-lipoteichoic acid synthesis (n=24), linked, N-acetylglucosamine substituted (EC 2.7.8.-), encoded by IGC_RS01760.
- Palmitoyllipoteichoic acid (n=24), linked, unsubstituted + 24 UDP-N-acetyl-alpha-D-glucosamine(2-) <-> 24 proton + Palmitoyllipoteichoic acid (n=24), linked, N-acetyl-D-glucosamine + 24 UDP in the cytosol. palmitoyl-lipoteichoic acid synthesis (n=24), linked, N-acetylglucosamine substituted (EC 2.7.8.-), encoded by IGC_RS01760.
- Anteisopentadecanoyllipoteichoic acid (n=24), linked, unsubstituted + 24 UDP-N-acetyl-alpha-D-glucosamine(2-) <-> Anteisopentadecanoyllipoteichoic acid (n=24), linked, N-acetyl-D-glucosamine + 24 proton + 24 UDP in the cytosol. anteisopentadecanoyl-lipoteichoic acid synthesis (n=24), linked, N-acetylglucosamine substituted (EC 2.7.8.-), encoded by IGC_RS01760.
- Isotetradecanoyllipoteichoic acid (n=24), linked, unsubstituted + 24 UDP-N-acetyl-alpha-D-glucosamine(2-) <-> 24 proton + Isotetradecanoyllipoteichoic acid (n=24), linked, N-acetyl-D-glucosamine + 24 UDP in the cytosol. isotetradecanoyl-lipoteichoic acid synthesis (n=24), linked, N-acetylglucosamine substituted (EC 2.7.8.-), encoded by IGC_RS01760.
- Isopentadecanoyllipoteichoic acid (n=24), linked, unsubstituted + 24 UDP-N-acetyl-alpha-D-glucosamine(2-) <-> 24 proton + Isopentadecanoyllipoteichoic acid (n=24), linked, N-acetyl-D-glucosamine + 24 UDP in the cytosol. isopentadecanoyl-lipoteichoic acid synthesis (n=24), linked, N-acetylglucosamine substituted (EC 2.7.8.-), encoded by IGC_RS01760.
- Isohexadecanoyllipoteichoic acid (n=24), linked, unsubstituted + 24 UDP-N-acetyl-alpha-D-glucosamine(2-) <-> 24 proton + Isohexadecanoyllipoteichoic acid (n=24), linked, N-acetyl-D-glucosamine + 24 UDP in the cytosol. isohexadecanoyl-lipoteichoic acid synthesis (n=24), linked, N-acetylglucosamine substituted (EC 2.7.8.-), encoded by IGC_RS01760.
- proton + Nicotinamide adenine dinucleotide phosphate - reduced + UDP-N-acetyl-3-O-(1-carboxyvinyl)-D-glucosamine -> Nicotinamide adenine dinucleotide phosphate + UDP-N-acetylmuramate in the cytosol. UDP-N-acetylenolpyruvoylglucosamine reductase (EC 1.1.1.158), encoded by IGC_RS08270 or WP_002146033.1 or WP_002144965.1 or IGC_RS02290 or WP_002149161.1 or IGC_RS19020.
- L-alanine + ATP + UDP-N-acetylmuramate -> ADP + proton + hydrogenphosphate + UDP-N-acetylmuramoyl-L-alanine in the cytosol. UDP-N-acetylmuramoyl-L-alanine synthetase (EC 6.3.2.8), encoded by IGC_RS04230 or WP_002145876.1.
- ATP + D-Glutamate + UDP-N-acetylmuramoyl-L-alanine -> ADP + proton + hydrogenphosphate + UDP-N-acetylmuramoyl-L-alanyl-D-glutamate in the cytosol. UDP-N-acetylmuramoyl-L-alanyl-D-glutamate synthetase (EC 6.3.2.9), encoded by WP_002146031.1 or IGC_RS08255.
- ATP + L-lysine + UDP-N-acetylmuramoyl-L-alanyl-D-glutamate <-> ADP + proton + hydrogenphosphate + UDP-N-acetylmuramoyl-L-alanyl-alpha-D-glutamyl-L-lysine in the cytosol. UDP-N-acetylmuramoyl-L-alanyl-D-glutamate:L-lysine ligase, encoded by WP_002145724.1 or WP_002145834.1 or IGC_RS06385.
- meso-2,6-Diaminoheptanedioate + ATP + UDP-N-acetylmuramoyl-L-alanyl-D-glutamate -> ADP + proton + hydrogenphosphate + UDP-N-acetylmuramoyl-L-alanyl-D-gamma-glutamyl-meso-2,6-diaminopimelate in the cytosol. UDP-N-acetylmuramoyl-L-alanyl-D-glutamyl-meso-2,6-diaminopimelate synthetase (EC 6.3.2.13), encoded by IGC_RS08245.
- D-Alanyl-D-alanine + ATP + UDP-N-acetylmuramoyl-L-alanyl-D-gamma-glutamyl-meso-2,6-diaminopimelate -> ADP + proton + hydrogenphosphate + UDP-N-acetylmuramoyl-L-alanyl-D-glutamyl-meso-2,6-diaminopimeloyl-D-alanyl-D-alanine in the cytosol. UDP-N-acetylmuramoyl-L-alanyl-D-glutamyl-meso-2,6-diaminopimeloyl-D-alanyl-D-alanine synthetase (EC 6.3.2.15), no gene assigned.
- Farnesyl diphosphate + 8 Isopentenyl diphosphate -> 8 Diphosphate + Undecaprenyl diphosphate in the cytosol. Undecaprenyl diphosphate synthase (EC 2.5.1.31), encoded by IGC_RS08715.
- 2-Octaprenyl-6-methoxy-1,4-benzoquinone + S-Adenosyl-L-methionine -> 2-Octaprenyl-3-methyl-6-methoxy-1,4-benzoquinone + S-Adenosyl-L-homocysteine + proton in the cytosol. URFGTT (EC 2.1.1.-), encoded by 1053206.3.3464_13.peg or 1053206.3.4049_13.peg.

Subsystem: Cell wall biosynthesis